One subsystem of Path2Models BMID000000141924, a genome-scale metabolic model of Salmonella paratyphi C (strain RKS4594): 4 reactions and 5 genes.
The model assigns no subsystems; reactions are grouped by the KEGG pathway of their KEGG reaction, so a group may be only a fragment of its pathway. Arrows are two-way because the pipeline did not curate directions.

1. acetaldehyde:NAD+ oxidoreductase (CoA-acetylating), EC 1.2.1.10
   H(+) + NADH(2-) + acetyl-CoA(4-) ⇌ CoA + acetaldehyde + NAD(+)  (intracellular)
   Genes: SPC_1196 or SPC_1980 or MetaCyc_GH9O_1491_MONOMER
   KEGG R00228

2. propanal:NAD+ oxidoreductase (CoA-acylating), EC 1.2.1.10, 1.2.1.27
   H(+) + NADH(2-) + propionyl-CoA(4-) ⇌ CoA + NAD(+) + propanal  (intracellular)
   Genes: SPC_1663
   KEGG R09097

3. R05298, EC 4.1.3.-, 4.1.3.39
   pyruvate + propanal ⇌ 4-hydroxy-2-oxohexanoate  (intracellular)
   KEGG R05298

4. R05297, EC 4.2.1.132, 4.2.1.80
   2-Hydroxy-cis-hex-2,4-dienoate + H2O ⇌ 4-hydroxy-2-oxohexanoate  (intracellular)
   Genes: MetaCyc_GH9O_2444_MONOMER
   KEGG R05297, R05864

Subsystem: Xylene degradation